# Biosynthesis of nucleotide sugars - Pollutimonas thiosulfatoxidans
KEGG pathway pus01250
Organism: Pollutimonas thiosulfatoxidans (Prokaryotes > Bacteria > Betaproteobacteria > Pollutimonas)
The steps and any description are KEGG's general ones. This genome's genes are matched to them by orthology.
Only part of this genome's gene assignments is listed here.
Class: Pathway map

dTDP-L-Rha biosynthesis, Glc-1P => dTDP-L-Rha (module M00793, complete in this genome):
1) D-Glucose 1-phosphate => dTDP-glucose. dTTP + D-Glucose 1-phosphate <=> Diphosphate + dTDP-glucose (R02328, EC 2.7.7.24). Catalysed by glucose-1-phosphate thymidylyltransferase: rfbA (CKA81_13215).
2) dTDP-glucose => dTDP-4-oxo-6-deoxy-D-glucose. dTDP-glucose <=> dTDP-4-oxo-6-deoxy-D-glucose + H2O (R06513, EC 4.2.1.46). Catalysed by dTDP-glucose 4,6-dehydratase: CKA81_13395.
3) dTDP-4-oxo-6-deoxy-D-glucose <=> dTDP-4-dehydro-beta-L-rhamnose (R06514, EC 5.1.3.13). Catalysed by dTDP-4-dehydrorhamnose 3,5-epimerase: rfbC (CKA81_13485).
4) dTDP-4-dehydro-beta-L-rhamnose => dTDP-L-rhamnose. dTDP-L-rhamnose + NADP+ <=> dTDP-4-dehydro-beta-L-rhamnose + NADPH + H+ (R02777, EC 1.1.1.133). Catalysed by dTDP-4-dehydrorhamnose reductase: rfbD (CKA81_13480).

UDP-MurNAc biosynthesis, Fru-6P => UDP-MurNAc (module M00995, complete in this genome):
1) D-Fructose 6-phosphate => D-Glucosamine 6-phosphate. L-Glutamine + D-Fructose 6-phosphate <=> L-Glutamate + D-Glucosamine 6-phosphate (R00768, EC 2.6.1.16). Catalysed by glutamine---fructose-6-phosphate transaminase (isomerizing): glmS (CKA81_15125).
2) D-Glucosamine 6-phosphate => alpha-D-Glucosamine 1-phosphate. Reaction R02060.
3) alpha-D-Glucosamine 1-phosphate => N-Acetyl-alpha-D-glucosamine 1-phosphate. Acetyl-CoA + alpha-D-Glucosamine 1-phosphate <=> CoA + N-Acetyl-alpha-D-glucosamine 1-phosphate (R05332, EC 2.3.1.157). Catalysed by bifunctional UDP-N-acetylglucosamine pyrophosphorylase / glucosamine-1-phosphate N-acetyltransferase: glmU (CKA81_15105).
4) N-Acetyl-alpha-D-glucosamine 1-phosphate => UDP-N-acetyl-alpha-D-glucosamine. UTP + N-Acetyl-alpha-D-glucosamine 1-phosphate <=> Diphosphate + UDP-N-acetyl-alpha-D-glucosamine (R00416, EC 2.7.7.23). Catalysed by bifunctional UDP-N-acetylglucosamine pyrophosphorylase / glucosamine-1-phosphate N-acetyltransferase: glmU.
5) UDP-N-acetyl-alpha-D-glucosamine => UDP-N-acetyl-3-(1-carboxyvinyl)-D-glucosamine. Phosphoenolpyruvate + UDP-N-acetyl-alpha-D-glucosamine <=> UDP-N-acetyl-3-(1-carboxyvinyl)-D-glucosamine + Orthophosphate (R00660, EC 2.5.1.7). Catalysed by UDP-N-acetylglucosamine 1-carboxyvinyltransferase: murA (CKA81_13665).
6) UDP-N-acetyl-3-(1-carboxyvinyl)-D-glucosamine => UDP-N-acetylmuramate. Reaction R03191 or R03192.

ADP-LDmanHep biosynthesis, sedoheptulose-7P => ADP-LDmanHep (module M00064, complete in this genome):
1) Sedoheptulose 7-phosphate <=> D-glycero-beta-D-manno-Heptose 7-phosphate (R05645, EC 5.3.1.28). Catalysed by D-sedoheptulose 7-phosphate isomerase: CKA81_15900.
2) D-glycero-beta-D-manno-Heptose 7-phosphate => D-glycero-beta-D-manno-Heptose 1,7-bisphosphate. ATP + D-glycero-beta-D-manno-Heptose 7-phosphate <=> ADP + D-glycero-beta-D-manno-Heptose 1,7-bisphosphate (R05646, EC 2.7.1.167). Catalysed by D-glycero-beta-D-manno-heptose-7-phosphate kinase: rfaE1 (CKA81_07200).
3) D-glycero-beta-D-manno-Heptose 1,7-bisphosphate => D-glycero-beta-D-manno-Heptose 1-phosphate. Reaction R05647.
4) D-glycero-beta-D-manno-Heptose 1-phosphate => ADP-D-glycero-beta-D-manno-heptose. Reaction R05644.
5) ADP-D-glycero-beta-D-manno-heptose <=> ADP-L-glycero-beta-D-manno-heptose (R05176, EC 5.1.3.20). Catalysed by ADP-L-glycero-D-manno-heptose 6-epimerase: rfaD (CKA81_07195).

UDP-MurNAc biosynthesis, anhMurNAc => UDP-MurNAc (module M00996, complete in this genome):
1) 1,6-Anhydro-N-acetyl-beta-muramate => N-Acetylmuramic acid 6-phosphate. ATP + 1,6-Anhydro-N-acetyl-beta-muramate + H2O <=> ADP + N-Acetylmuramic acid 6-phosphate (R12755, EC 2.7.1.170). Catalysed by anhydro-N-acetylmuramic acid kinase: CKA81_10775.
2) N-Acetylmuramic acid 6-phosphate => N-Acetylmuramate. N-Acetylmuramic acid 6-phosphate + H2O <=> N-Acetylmuramate + Orthophosphate (R11785, EC 3.1.3.105). Catalysed by N-acetyl-D-muramate 6-phosphate phosphatase: gph (CKA81_07270).
3) N-Acetylmuramate => N-Acetylmuramic acid alpha-1-phosphate. N-Acetylmuramate + ATP <=> N-Acetylmuramic acid alpha-1-phosphate + ADP (R11024, EC 2.7.1.221). Catalysed by N-acetylmuramate 1-kinase: CKA81_09590.
4) N-Acetylmuramic acid alpha-1-phosphate => UDP-N-acetylmuramate. Reaction R11025.

UDP-Galf biosynthesis, UDP-Glc => UDP-Galf (module M01004, complete in this genome):
1) UDP-glucose <=> UDP-alpha-D-galactose (R00291, EC 5.1.3.2). Catalysed by UDP-glucose 4-epimerase: CKA81_12660, galE (CKA81_13435).
2) UDP-alpha-D-galactose <=> UDP-alpha-D-galactofuranose (R00505, EC 5.4.99.9). Catalysed by UDP-galactopyranose mutase: glf (CKA81_05810).

Further reactions:
  3-Deoxy-D-manno-octulosonate => CMP-3-deoxy-D-manno-octulosonate. CTP + 3-Deoxy-D-manno-octulosonate <=> Diphosphate + CMP-3-deoxy-D-manno-octulosonate (R03351, EC 2.7.7.38). Catalysed by 3-deoxy-manno-octulosonate cytidylyltransferase (CMP-KDO synthetase): CKA81_03770.
  Sedoheptulose 7-phosphate <=> D-glycero-alpha-D-manno-Heptose 7-phosphate (R09769, EC 5.3.1.28). Catalysed by D-sedoheptulose 7-phosphate isomerase: CKA81_15900.
  D-Glucose 1-phosphate => UDP-glucose. UTP + D-Glucose 1-phosphate <=> Diphosphate + UDP-glucose (R00289, EC 2.7.7.9). Catalysed by UTP--glucose-1-phosphate uridylyltransferase: galU (CKA81_12495).
  UDP-glucuronate => UDP-D-xylose. UDP-glucuronate <=> UDP-D-xylose + CO2 (R01384, EC 4.1.1.35). Catalysed by UDP-glucuronate decarboxylase: CKA81_15635.
  alpha-D-Glucose 6-phosphate <=> D-Fructose 6-phosphate (R13199, EC 5.3.1.9). Catalysed by glucose-6-phosphate isomerase: CKA81_13445.
  UDP-L-arabinose <=> UDP-L-arabinofuranose (R09009, EC 5.4.99.9). Catalysed by UDP-galactopyranose mutase: glf.
  N-Acetyl-D-glucosamine => N-Acetyl-alpha-D-glucosamine 1-phosphate. N-Acetyl-D-glucosamine + ATP <=> N-Acetyl-alpha-D-glucosamine 1-phosphate + ADP (R08968, EC 2.7.1.162, 2.7.1.-). Catalysed by N-acetylmuramate 1-kinase: CKA81_09590.

Modules complete in this genome:
  CMP-KDO biosynthesis, ribulose-5P => CMP-KDO (M00063)
  ADP-LDmanHep biosynthesis, sedoheptulose-7P => ADP-LDmanHep (M00064)
  UDP-Glc biosynthesis, Glc => UDP-Glc (M00549)
  dTDP-L-Rha biosynthesis, Glc-1P => dTDP-L-Rha (M00793)
  UDP-GlcNAc biosynthesis, prokaryotes, Fru-6P => UDP-GlcNAc (M00909)
  UDP-MurNAc biosynthesis, Fru-6P => UDP-MurNAc (M00995)
  UDP-MurNAc biosynthesis, anhMurNAc => UDP-MurNAc (M00996)
  UDP-Galf biosynthesis, UDP-Glc => UDP-Galf (M01004)
